Alternate Carbon and Nitrogen source, D Amino acids Metabolism in an organism or community that the file does not name
Subsystem of SRR9219868.asm1 (Gibbons-Lab/2021_microbiome_course_data), a genome-scale metabolic model of an organism or community that the file does not name. It holds 9 reactions and 2 genes.
The model file names no subsystems; reactions are grouped by the subsystem or pathway that their identifiers have in BiGG, VMH, KEGG or MetaCyc, so a group may be only a fragment of its pathway.

1. D Amino acid dehydrogenase  val D
   FAD + H2O + D Valine + 2 H+ => 3-Methyl-2-oxobutanoate + FADH2 + Ammonium  (cytosol)
   Genes: k141_21_21

2. D Amino acid dehydrogenase  arg D
   D-Arginine + FAD + H2O => 2-Oxoarginine + FADH2 + Ammonium  (cytosol)
   Genes: k141_21_21

3. D Amino acid dehydrogenase  orn D
   FAD + H2O + D-Ornithine => 5-Amino-2-oxopentanoate + FADH2 + Ammonium  (cytosol)
   Genes: k141_21_21

4. D Amino acid dehydrogenase  pro D
   FAD + D-Proline => 1-Pyrroline-2-carboxylate + FADH2  (cytosol)
   Genes: k141_21_21

5. Delta1 piperideine 2 carboxylate reductase
   1-Pyrroline-2-carboxylate + 2 H+ + NADPH => NADP+ + L-Proline  (cytosol)

6. D Amino acid dehydrogenase  ser D
   FAD + H2O + D-Serine => FADH2 + Hydroxypyruvate + Ammonium  (cytosol)
   Genes: k141_21_21

7. Cysteine racemase
   L-Cysteine <=> D-Cysteine  (cytosol)
   Genes: k141_71_20

8. Methionine racemase
   L-Methionine <=> D-Methionine  (cytosol)
   Genes: k141_71_20

9. D Amino acid dehydrogenase  D met
   FAD + H2O + D-Methionine => 2-keto-4-methylthiobutyrate + FADH2 + Ammonium  (cytosol)
   Genes: k141_21_21